A KEGG organism pathway
Organism: Dehalococcoides mccartyi VS (Prokaryotes > Bacteria > Chloroflexota > Dehalococcoides)
Derived from the reference map by orthology, which does not show that the pathway is active here.

[Genes]
* nth (DhcVS_806): endonuclease III protein [K10773; EC 3.2.2.-, 4.2.99.18]
* mutM (DhcVS_1170): formamidopyrimidine-DNA glycosylase [K10563; EC 3.2.2.23, 4.2.99.18]
* DhcVS_379: uracil DNA glycosylase superfamily, DNA polymerase bacteriophage-type [K21929; EC 3.2.2.27]
* DhcVS_334: hypothetical protein [K01151; EC 3.1.21.2]
* polA (DhcVS_1172): DNA-directed DNA polymerase I [K02335; EC 2.7.7.7]
* recJ (DhcVS_837): single-stranded-DNA-specific exonuclease [K07462; EC 3.1.-.-]
* dnlJ (DhcVS_536): DNA ligase, NAD-dependent [K01972; EC 6.5.1.2]

This pathway is Base excision repair - Dehalococcoides mccartyi VS.
KEGG pathway dev03410
Class: Genetic Information Processing > Replication and repair
